Taurine and hypotaurine metabolism in Sulfurimonas autotrophica (strain ATCC BAA-671 / DSM 16294 / JCM 11897 / OK10)
Subsystem of Path2Models BMID000000141804, a genome-scale metabolic model of Sulfurimonas autotrophica (strain ATCC BAA-671 / DSM 16294 / JCM 11897 / OK10). It holds 3 reactions and 8 genes.
The model assigns no subsystems; reactions are grouped by the KEGG pathway of their KEGG reaction, so a group may be only a fragment of its pathway. Arrows are two-way because the pipeline did not curate directions.

- CoA + acetyl phosphate(2-) <-> acetyl-CoA(4-) + phosphate in the intracellular. acetyl-CoA:phosphate acetyltransferase (EC 2.3.1.8), encoded by Saut_0643 or MetaCyc_GH0V_657_MONOMER.
- acetyl phosphate(2-) + ADP <-> acetate + ATP in the intracellular. ATP:acetate phosphotransferase (EC 2.7.2.1, 2.7.2.15), encoded by Saut_0644 or MetaCyc_GH0V_658_MONOMER.
- H2O + NAD(+) + L-glutamate <-> H(+) + NADH(2-) + NH4(+) + 2-oxoglutarate in the intracellular. L-glutamate:NAD+ oxidoreductase (deaminating) (EC 1.4.1.2, 1.4.1.3, 1.4.1.4), encoded by Saut_1531 or Saut_1049 or Saut_1050 or Saut_1095.